Fatty acid oxidation in Mus musculus (part 19 of 19)
Subsystem of Mus musculus (SchroederLabWSU/ecMMU1868-TPS), a genome-scale metabolic model of Mus musculus. It holds 2837 reactions and 84 genes.

- ATP [endoplasmic_reticulum] + CoA [endoplasmic_reticulum] + Hexadecenoate (N-C16:1) [endoplasmic_reticulum] + 1.50764 prot_Q9QUJ7 [cytoplasm] => AMP [endoplasmic_reticulum] + Palmitoleyl Coenzyme A [endoplasmic_reticulum] + Diphosphate [endoplasmic_reticulum]. EC:6.2.1.3, encoded by Acsl4.
- ATP [endoplasmic_reticulum] + CoA [endoplasmic_reticulum] + Hexadecenoate (N-C16:1) [endoplasmic_reticulum] + 14.3669 prot_D3Z4I4 [cytoplasm] => AMP [endoplasmic_reticulum] + Palmitoleyl Coenzyme A [endoplasmic_reticulum] + Diphosphate [endoplasmic_reticulum]. EC:6.2.1.3, encoded by Acsl3.
- ATP [endoplasmic_reticulum] + CoA [endoplasmic_reticulum] + Hexadecenoate (N-C16:1) [endoplasmic_reticulum] + 8.96209 prot_Q2XU92 [cytoplasm] => AMP [endoplasmic_reticulum] + Palmitoleyl Coenzyme A [endoplasmic_reticulum] + Diphosphate [endoplasmic_reticulum]. EC:6.2.1.3, encoded by Acsbg2.
- ATP [endoplasmic_reticulum] + CoA [endoplasmic_reticulum] + Hexadecenoate (N-C16:1) [endoplasmic_reticulum] + 5.5421 prot_O35488 [cytoplasm] => AMP [endoplasmic_reticulum] + Palmitoleyl Coenzyme A [endoplasmic_reticulum] + Diphosphate [endoplasmic_reticulum]. EC:6.2.1.3, encoded by Slc27a2.
- ATP [endoplasmic_reticulum] + CoA [endoplasmic_reticulum] + Hexadecenoate (N-C16:1) [endoplasmic_reticulum] + 0.00151309 prot_A0A1B0GRS8 [cytoplasm] => AMP [endoplasmic_reticulum] + Palmitoleyl Coenzyme A [endoplasmic_reticulum] + Diphosphate [endoplasmic_reticulum]. EC:6.2.1.3, encoded by Acsl1.
- ATP [endoplasmic_reticulum] + CoA [endoplasmic_reticulum] + Hexadecenoate (N-C16:1) [endoplasmic_reticulum] + 9.34967 prot_B1ARG5 [cytoplasm] => AMP [endoplasmic_reticulum] + Palmitoleyl Coenzyme A [endoplasmic_reticulum] + Diphosphate [endoplasmic_reticulum]. EC:6.2.1.3, encoded by Acsl6.
- ATP [endoplasmic_reticulum] + CoA [endoplasmic_reticulum] + Hexadecenoate (N-C16:1) [endoplasmic_reticulum] + 2457.99 prot_A0A286YCF3 [cytoplasm] => AMP [endoplasmic_reticulum] + Palmitoleyl Coenzyme A [endoplasmic_reticulum] + Diphosphate [endoplasmic_reticulum]. EC:6.2.1.3, encoded by Acsl5.
- H2O + Hexacosanoyl Coenzyme A + 0.0101073 prot_G8DXH6 => CoA + H+ + Cerotic Acid in the cytoplasm. Palmitoyl Coenzyme A Hydrolase, encoded by Acot7.
- ATP + CoA + Cerotic Acid + 0.00151309 prot_A0A1B0GRS8 => AMP + Hexacosanoyl Coenzyme A + Diphosphate in the cytoplasm. Fatty-acid--CoA ligase (n-C26:0), encoded by Acsl1.
- H2O + Hexacosanoyl Coenzyme A + 0.154952 prot_Q6P2K2 => CoA + H+ + Cerotic Acid in the cytoplasm. Palmitoyl Coenzyme A Hydrolase, encoded by Acot2.
- H2O + Hexacosanoyl Coenzyme A + 0.145091 prot_Q91X34 => CoA + H+ + Cerotic Acid in the cytoplasm. Palmitoyl Coenzyme A Hydrolase, encoded by Baat.
- H2O + Hexacosanoyl Coenzyme A + 0.0567167 prot_A0A1Y7VK62 => CoA + H+ + Cerotic Acid in the cytoplasm. Palmitoyl Coenzyme A Hydrolase, encoded by Acot4.
- H2O + Hexacosanoyl Coenzyme A + 0.0973861 prot_A0A1Y7VMZ4 => CoA + H+ + Cerotic Acid in the cytoplasm. Palmitoyl Coenzyme A Hydrolase, encoded by Acot3.
- H2O + Hexacosanoyl Coenzyme A + 0.145987 prot_B2RTE4 => CoA + H+ + Cerotic Acid in the cytoplasm. Palmitoyl Coenzyme A Hydrolase, encoded by Acot6.
- Decanoate (N-C10:0) [extracellular] + 0.561479 prot_O35488 [cytoplasm] => Decanoate (N-C10:0) [cytoplasm]. Transport of Decanoate (n-C10:0) into the cell by diffusion, encoded by Slc27a2.
- Decanoate (N-C10:0) [cytoplasm] + 0.561479 prot_O35488 [cytoplasm] => Decanoate (N-C10:0) [extracellular]. Transport of Decanoate (n-C10:0) into the cell by diffusion (reversible), encoded by Slc27a2.
- Decanoate (N-C10:0) [cytoplasm] => Decanoate (N-C10:0) [endoplasmic_reticulum]. Transport of Decanoate (n-C10:0) into the E.R. by diffusion, no gene assigned.
- Decanoate (N-C10:0) [endoplasmic_reticulum] => Decanoate (N-C10:0) [cytoplasm]. Transport of Decanoate (n-C10:0) into the E.R. by diffusion (reversible), no gene assigned.
- Decanoate (N-C10:0) [endoplasmic_reticulum] + H+ [endoplasmic_reticulum] + NADPH [endoplasmic_reticulum] + Oxygen [endoplasmic_reticulum] + 38.9664 prot_Q99N16 [cytoplasm] + 38.9534 prot_Q99N19 [cytoplasm] => H2O [endoplasmic_reticulum] + NADP+ [endoplasmic_reticulum] + W-Hydroxydecanoicacid [endoplasmic_reticulum]. Fatty acid omega oxidation(MC10-->w-OHMC10)er, encoded by Cyp4f18 and Cyp4f13.
- W-Hydroxydecanoicacid [endoplasmic_reticulum] => W-Hydroxydecanoicacid [cytoplasm]. Transport of w-hydroxydecanoic acid by diffusion, no gene assigned.
- H2O + 2 NAD+ + W-Hydroxydecanoicacid + 0.578729 prot_A0A0G2JDX2 + 5.12172 prot_B1ATI0 => 3 H+ + 2 NADH + Sebacicacid in the cytoplasm. Fatty acid omega oxidation(w-OHMC10-->DC10)c, encoded by Adh5 and Aldh3a2.
- W-Hydroxydecanoicacid [cytoplasm] => W-Hydroxydecanoicacid [endoplasmic_reticulum]. Transport of w-hydroxydecanoic acid by diffusion (reversible), no gene assigned.
- Docosanoic Acid [extracellular] => Docosanoic Acid [cytoplasm]. Uptake of docosanoic acid by cells by diffusion, no gene assigned.
- Docosanoic Acid [cytoplasm] => Docosanoic Acid [extracellular]. Uptake of docosanoic acid by cells by diffusion (reversible), no gene assigned.
- Docosanoic Acid [cytoplasm] => Docosanoic Acid [endoplasmic_reticulum]. Transport of Docosanoic Acid by Diffusion, no gene assigned.
- Docosanoic Acid [endoplasmic_reticulum] => Docosanoic Acid [cytoplasm]. Transport of Docosanoic Acid by Diffusion (reversible), no gene assigned.
- ATP + CoA + Docosanoic Acid + 386.645 prot_D3YZ56 => AMP + Docosanoyl Coenzyme A + Diphosphate in the cytoplasm. Activation of docosanoic acid for transport, encoded by Acsbg1.
- ATP + CoA + Docosanoic Acid + 11.2521 prot_Q2XU92 => AMP + Docosanoyl Coenzyme A + Diphosphate in the cytoplasm. Activation of docosanoic acid for transport, encoded by Acsbg2.
- Docosanoic Acid [endoplasmic_reticulum] + 2 H+ [endoplasmic_reticulum] + 3 NADPH [endoplasmic_reticulum] + 3 Oxygen [endoplasmic_reticulum] + 38.9664 prot_Q99N16 [cytoplasm] + 38.9534 prot_Q99N19 [cytoplasm] => Docosanedioicacid [endoplasmic_reticulum] + 4 H2O [endoplasmic_reticulum] + 3 NADP+ [endoplasmic_reticulum]. Fatty Acid Omega Oxidation by Hydroxylases (C22->C22Dc), Endoplasmatic Reticulum, encoded by Cyp4f18 and Cyp4f13.
- Docosanedioicacid [endoplasmic_reticulum] => Docosanedioicacid [cytoplasm]. Transport of Docosanedioic Acid by Diffusion, no gene assigned.
- Docosanedioicacid [cytoplasm] => Docosanedioicacid [endoplasmic_reticulum]. Transport of Docosanedioic Acid by Diffusion (reversible), no gene assigned.
- Docosanedioicacid [cytoplasm] => Docosanedioicacid [extracellular]. Excretion of Docosanedioic Acid, no gene assigned.
- Docosanedioicacid [extracellular] => Docosanedioicacid [cytoplasm]. Excretion of Docosanedioic Acid (reversible), no gene assigned.
- Docosanoic Acid [endoplasmic_reticulum] + H+ [endoplasmic_reticulum] + NADPH [endoplasmic_reticulum] + Oxygen [endoplasmic_reticulum] + 38.9664 prot_Q99N16 [cytoplasm] + 38.9534 prot_Q99N19 [cytoplasm] => H2O [endoplasmic_reticulum] + NADP+ [endoplasmic_reticulum] + W-Hydroxydocosanoicacid [endoplasmic_reticulum]. Fatty Acid Omega Oxidation (C22->W-Ohc22), Endoplasmatic Reticulum, encoded by Cyp4f18 and Cyp4f13.
- W-Hydroxydocosanoicacid [endoplasmic_reticulum] => W-Hydroxydocosanoicacid [cytoplasm]. Transport of W-Hydroxydocosanoic Acid by Diffusion, no gene assigned.
- H2O + 2 NAD+ + W-Hydroxydocosanoicacid + 0.578729 prot_A0A0G2JDX2 + 5.12172 prot_B1ATI0 => Docosanedioicacid + 3 H+ + 2 NADH in the cytoplasm. Fatty Acid Omega Oxidation (W-Ohc22->C22Dc), encoded by Adh5 and Aldh3a2.
- W-Hydroxydocosanoicacid [cytoplasm] => W-Hydroxydocosanoicacid [endoplasmic_reticulum]. Transport of W-Hydroxydocosanoic Acid by Diffusion (reversible), no gene assigned.
- Electron Transfer Flavoprotein Oxidized [mitochondrion] + FADH2 [mitochondrion] + 0.121282 prot_A0A0U1RNK9 [cytoplasm] + 0.220204 prot_Q99LC5 [cytoplasm] => Electron Transfer Flavoprotein Reduced [mitochondrion] + FAD [mitochondrion]. Electron transfer flavoprotein, encoded by Etfb and Etfa.
- Electron Transfer Flavoprotein Reduced [mitochondrion] + 0.0690617 prot_Q6PF96 [cytoplasm] + Ubiquinone-10 [mitochondrion] => Electron Transfer Flavoprotein Oxidized [mitochondrion] + Ubiquinol-10 [mitochondrion]. Electron transfer flavoprotein-ubiquinone oxidoreductase, encoded by Etfdh.
- Lauroyl Coenzyme A + H2O + 214.153 prot_G8DXH6 => CoA + Dodecanoic Acid + H+ in the cytoplasm. Fatty-acid-CoA thioesterase (dodecanoate) (EC 3.1.2.2), encoded by Acot7.
- Lauroyl Coenzyme A + H2O + 0.154952 prot_Q6P2K2 => CoA + Dodecanoic Acid + H+ in the cytoplasm. Fatty-acid-CoA thioesterase (dodecanoate) (EC 3.1.2.2), encoded by Acot2.
- Lauroyl Coenzyme A + H2O + 0.145091 prot_Q91X34 => CoA + Dodecanoic Acid + H+ in the cytoplasm. Fatty-acid-CoA thioesterase (dodecanoate) (EC 3.1.2.2), encoded by Baat.
- Lauroyl Coenzyme A + H2O + 5.04168 prot_A0A1Y7VK62 => CoA + Dodecanoic Acid + H+ in the cytoplasm. Fatty-acid-CoA thioesterase (dodecanoate) (EC 3.1.2.2), encoded by Acot4.
- Lauroyl Coenzyme A + H2O + 1.42252 prot_A0A1Y7VMZ4 => CoA + Dodecanoic Acid + H+ in the cytoplasm. Fatty-acid-CoA thioesterase (dodecanoate) (EC 3.1.2.2), encoded by Acot3.
- Lauroyl Coenzyme A + H2O + 3.06292 prot_B2RTE4 => CoA + Dodecanoic Acid + H+ in the cytoplasm. Fatty-acid-CoA thioesterase (dodecanoate) (EC 3.1.2.2), encoded by Acot6.
- H2O + Palmitoyl Coenzyme A (N-C16:0 Coenzyme A) + 0.912804 prot_standard => CoA + H+ + Hexadecanoate (N-C16:0) in the cytoplasm. Fatty-acid-CoA thioesterase (hexadecanoate) (EC 3.1.2.2, 3.1.2.22), no gene assigned.
- ATP + CoA + Hexadecanoate (N-C16:0) + 14.3669 prot_D3Z4I4 => AMP + Palmitoyl Coenzyme A (N-C16:0 Coenzyme A) + Diphosphate in the cytoplasm. Fatty acid  CoA ligase  hexadecanoate (EC 6.2.1.3), encoded by Acsl3.
- ATP + CoA + Hexadecanoate (N-C16:0) + 2457.99 prot_A0A286YCF3 => AMP + Palmitoyl Coenzyme A (N-C16:0 Coenzyme A) + Diphosphate in the cytoplasm. Fatty acid  CoA ligase  hexadecanoate (EC 6.2.1.3), encoded by Acsl5.
- ATP + CoA + Hexadecanoate (N-C16:0) + 0.00151309 prot_A0A1B0GRS8 => AMP + Palmitoyl Coenzyme A (N-C16:0 Coenzyme A) + Diphosphate in the cytoplasm. Fatty acid  CoA ligase  hexadecanoate (EC 6.2.1.3), encoded by Acsl1.
- ATP + CoA + Hexadecanoate (N-C16:0) + 1.50764 prot_Q9QUJ7 => AMP + Palmitoyl Coenzyme A (N-C16:0 Coenzyme A) + Diphosphate in the cytoplasm. Fatty acid  CoA ligase  hexadecanoate (EC 6.2.1.3), encoded by Acsl4.
- ATP + CoA + Hexadecanoate (N-C16:0) + 12.4655 prot_Q2XU92 => AMP + Palmitoyl Coenzyme A (N-C16:0 Coenzyme A) + Diphosphate in the cytoplasm. Fatty acid  CoA ligase  hexadecanoate (EC 6.2.1.3), encoded by Acsbg2.
- H2O + Palmitoleyl Coenzyme A + 214.153 prot_G8DXH6 => CoA + H+ + Hexadecenoate (N-C16:1) in the cytoplasm. Fatty-acid-CoA thioesterase (hexadecenoate), encoded by Acot7.
- ATP + CoA + Hexadecenoate (N-C16:1) + 0.00151309 prot_A0A1B0GRS8 => AMP + Palmitoleyl Coenzyme A + Diphosphate in the cytoplasm. Fatty acid  CoA ligase  hexadecenoate, encoded by Acsl1.
- H2O + Palmitoleyl Coenzyme A + 0.154952 prot_Q6P2K2 => CoA + H+ + Hexadecenoate (N-C16:1) in the cytoplasm. Fatty-acid-CoA thioesterase (hexadecenoate), encoded by Acot2.
- ATP + CoA + Hexadecenoate (N-C16:1) + 8.96209 prot_Q2XU92 => AMP + Palmitoleyl Coenzyme A + Diphosphate in the cytoplasm. Fatty acid  CoA ligase  hexadecenoate, encoded by Acsbg2.
- H2O + Palmitoleyl Coenzyme A + 0.145091 prot_Q91X34 => CoA + H+ + Hexadecenoate (N-C16:1) in the cytoplasm. Fatty-acid-CoA thioesterase (hexadecenoate), encoded by Baat.
- ATP + CoA + Hexadecenoate (N-C16:1) + 1.50764 prot_Q9QUJ7 => AMP + Trans-Hexadec-2-Enoyl Coenzyme A + Diphosphate in the cytoplasm. EC:6.2.1.3, encoded by Acsl4.
- ATP + CoA + Hexadecenoate (N-C16:1) + 14.3669 prot_D3Z4I4 => AMP + Trans-Hexadec-2-Enoyl Coenzyme A + Diphosphate in the cytoplasm. EC:6.2.1.3, encoded by Acsl3.
- ATP + CoA + Hexadecenoate (N-C16:1) + 8.96209 prot_Q2XU92 => AMP + Trans-Hexadec-2-Enoyl Coenzyme A + Diphosphate in the cytoplasm. EC:6.2.1.3, encoded by Acsbg2.
- ATP + CoA + Hexadecenoate (N-C16:1) + 5.5421 prot_O35488 => AMP + Trans-Hexadec-2-Enoyl Coenzyme A + Diphosphate in the cytoplasm. EC:6.2.1.3, encoded by Slc27a2.
- ATP + CoA + Hexadecenoate (N-C16:1) + 0.00151309 prot_A0A1B0GRS8 => AMP + Trans-Hexadec-2-Enoyl Coenzyme A + Diphosphate in the cytoplasm. EC:6.2.1.3, encoded by Acsl1.
- ATP + CoA + Hexadecenoate (N-C16:1) + 9.34967 prot_B1ARG5 => AMP + Trans-Hexadec-2-Enoyl Coenzyme A + Diphosphate in the cytoplasm. EC:6.2.1.3, encoded by Acsl6.
- ATP + CoA + Hexadecenoate (N-C16:1) + 2457.99 prot_A0A286YCF3 => AMP + Trans-Hexadec-2-Enoyl Coenzyme A + Diphosphate in the cytoplasm. EC:6.2.1.3, encoded by Acsl5.
- H2O + Palmitoleyl Coenzyme A + 5.0782 prot_A0A1Y7VK62 => CoA + H+ + Hexadecenoate (N-C16:1) in the cytoplasm. Fatty-acid-CoA thioesterase (hexadecenoate), encoded by Acot4.
- H2O + Palmitoleyl Coenzyme A + 1.00602 prot_A0A1Y7VMZ4 => CoA + H+ + Hexadecenoate (N-C16:1) in the cytoplasm. Fatty-acid-CoA thioesterase (hexadecenoate), encoded by Acot3.
- H2O + Palmitoleyl Coenzyme A + 3.2537 prot_B2RTE4 => CoA + H+ + Hexadecenoate (N-C16:1) in the cytoplasm. Fatty-acid-CoA thioesterase (hexadecenoate), encoded by Acot6.
- ATP + CoA + Dihomo-Gamma-Linolenate + 0.00151309 prot_A0A1B0GRS8 => AMP + Dihomo-Gamma-Linolenyl Coenzyme A + Diphosphate in the cytoplasm. Fatty-acid--CoA ligase, encoded by Acsl1.
- Dihomo-Gamma-Linolenyl Coenzyme A + H2O + 0.0101073 prot_G8DXH6 => CoA + Dihomo-Gamma-Linolenate + H+ in the cytoplasm. Palmitoyl Coenzyme A Hydrolase, encoded by Acot7.
- Dihomo-Gamma-Linolenyl Coenzyme A + H2O + 0.154952 prot_Q6P2K2 => CoA + Dihomo-Gamma-Linolenate + H+ in the cytoplasm. Palmitoyl Coenzyme A Hydrolase, encoded by Acot2.
- Dihomo-Gamma-Linolenyl Coenzyme A + H2O + 0.145091 prot_Q91X34 => CoA + Dihomo-Gamma-Linolenate + H+ in the cytoplasm. Palmitoyl Coenzyme A Hydrolase, encoded by Baat.
- Dihomo-Gamma-Linolenyl Coenzyme A + H2O + 0.0567167 prot_A0A1Y7VK62 => CoA + Dihomo-Gamma-Linolenate + H+ in the cytoplasm. Palmitoyl Coenzyme A Hydrolase, encoded by Acot4.
- Dihomo-Gamma-Linolenyl Coenzyme A + H2O + 0.0973861 prot_A0A1Y7VMZ4 => CoA + Dihomo-Gamma-Linolenate + H+ in the cytoplasm. Palmitoyl Coenzyme A Hydrolase, encoded by Acot3.
- Dihomo-Gamma-Linolenyl Coenzyme A + H2O + 0.145987 prot_B2RTE4 => CoA + Dihomo-Gamma-Linolenate + H+ in the cytoplasm. Palmitoyl Coenzyme A Hydrolase, encoded by Acot6.
- Dihomo-Gamma-Linolenyl Coenzyme A + NADP+ + 0.912804 prot_standard => Trans-2-Cis,Cis,Cis-8,11,14-Eicosatetraenoyl Coenzyme A + H+ + NADPH in the cytoplasm. RE3104 (reversible), no gene assigned.
- Trans-2-Cis,Cis,Cis-8,11,14-Eicosatetraenoyl Coenzyme A + H+ + NADPH + 0.912804 prot_standard => Dihomo-Gamma-Linolenyl Coenzyme A + NADP+ in the cytoplasm. RE3104, no gene assigned.
- ATP + CoA + (4Z,7Z,10Z,13Z,16Z)-Docosa-4,7,10,13,16-Pentaenoic Acid + 0.000796242 prot_A0A1B0GRS8 => AMP + (4Z,7Z,10Z,13Z,16Z)-Docosapentaenoyl Coenzyme A + Diphosphate in the cytoplasm. Fatty-acid--CoA ligase, encoded by Acsl1.
- (4Z,7Z,10Z,13Z,16Z)-Docosapentaenoyl Coenzyme A + H2O + 0.0101073 prot_G8DXH6 => CoA + (4Z,7Z,10Z,13Z,16Z)-Docosa-4,7,10,13,16-Pentaenoic Acid + H+ in the cytoplasm. Palmitoyl Coenzyme A Hydrolase, encoded by Acot7.
- (4Z,7Z,10Z,13Z,16Z)-Docosapentaenoyl Coenzyme A + H2O + 0.154952 prot_Q6P2K2 => CoA + (4Z,7Z,10Z,13Z,16Z)-Docosa-4,7,10,13,16-Pentaenoic Acid + H+ in the cytoplasm. Palmitoyl Coenzyme A Hydrolase, encoded by Acot2.
- (4Z,7Z,10Z,13Z,16Z)-Docosapentaenoyl Coenzyme A + H2O + 0.145091 prot_Q91X34 => CoA + (4Z,7Z,10Z,13Z,16Z)-Docosa-4,7,10,13,16-Pentaenoic Acid + H+ in the cytoplasm. Palmitoyl Coenzyme A Hydrolase, encoded by Baat.
- (4Z,7Z,10Z,13Z,16Z)-Docosapentaenoyl Coenzyme A + H2O + 0.0567167 prot_A0A1Y7VK62 => CoA + (4Z,7Z,10Z,13Z,16Z)-Docosa-4,7,10,13,16-Pentaenoic Acid + H+ in the cytoplasm. Palmitoyl Coenzyme A Hydrolase, encoded by Acot4.
- (4Z,7Z,10Z,13Z,16Z)-Docosapentaenoyl Coenzyme A + H2O + 0.0973861 prot_A0A1Y7VMZ4 => CoA + (4Z,7Z,10Z,13Z,16Z)-Docosa-4,7,10,13,16-Pentaenoic Acid + H+ in the cytoplasm. Palmitoyl Coenzyme A Hydrolase, encoded by Acot3.
- (4Z,7Z,10Z,13Z,16Z)-Docosapentaenoyl Coenzyme A + H2O + 0.145987 prot_B2RTE4 => CoA + (4Z,7Z,10Z,13Z,16Z)-Docosa-4,7,10,13,16-Pentaenoic Acid + H+ in the cytoplasm. Palmitoyl Coenzyme A Hydrolase, encoded by Acot6.
- ATP + CoA + 0.000636476 prot_A0A1B0GRS8 + 6Z,9Z,12Z,15Z,18Z,21Z-Tetracosahexaenoic Acid => AMP + Diphosphate + Tetracosa-6,9,12,15,18,21-All-Cis-Hexaenoyl Coenzyme A in the cytoplasm. Fatty-acid--CoA ligase, encoded by Acsl1.
- H2O + 0.0101073 prot_G8DXH6 + Tetracosa-6,9,12,15,18,21-All-Cis-Hexaenoyl Coenzyme A => CoA + H+ + 6Z,9Z,12Z,15Z,18Z,21Z-Tetracosahexaenoic Acid in the cytoplasm. Palmitoyl Coenzyme A Hydrolase, encoded by Acot7.
- H2O + 0.154952 prot_Q6P2K2 + Tetracosa-6,9,12,15,18,21-All-Cis-Hexaenoyl Coenzyme A => CoA + H+ + 6Z,9Z,12Z,15Z,18Z,21Z-Tetracosahexaenoic Acid in the cytoplasm. Palmitoyl Coenzyme A Hydrolase, encoded by Acot2.
- H2O + 0.145091 prot_Q91X34 + Tetracosa-6,9,12,15,18,21-All-Cis-Hexaenoyl Coenzyme A => CoA + H+ + 6Z,9Z,12Z,15Z,18Z,21Z-Tetracosahexaenoic Acid in the cytoplasm. Palmitoyl Coenzyme A Hydrolase, encoded by Baat.
- H2O + 0.0567167 prot_A0A1Y7VK62 + Tetracosa-6,9,12,15,18,21-All-Cis-Hexaenoyl Coenzyme A => CoA + H+ + 6Z,9Z,12Z,15Z,18Z,21Z-Tetracosahexaenoic Acid in the cytoplasm. Palmitoyl Coenzyme A Hydrolase, encoded by Acot4.
- H2O + 0.0973861 prot_A0A1Y7VMZ4 + Tetracosa-6,9,12,15,18,21-All-Cis-Hexaenoyl Coenzyme A => CoA + H+ + 6Z,9Z,12Z,15Z,18Z,21Z-Tetracosahexaenoic Acid in the cytoplasm. Palmitoyl Coenzyme A Hydrolase, encoded by Acot3.
- H2O + 0.145987 prot_B2RTE4 + Tetracosa-6,9,12,15,18,21-All-Cis-Hexaenoyl Coenzyme A => CoA + H+ + 6Z,9Z,12Z,15Z,18Z,21Z-Tetracosahexaenoic Acid in the cytoplasm. Palmitoyl Coenzyme A Hydrolase, encoded by Acot6.
- CoA [peroxisome] + 3 H2O [peroxisome] + NAD+ [peroxisome] + Oxygen [peroxisome] + 0.00507068 prot_A0A0J9YVH1 [cytoplasm] + 0.0245315 prot_P51660 [cytoplasm] + 0.0135787 prot_Q8VCH0 [cytoplasm] + 0.00989228 prot_Q9R0Z4 [cytoplasm] + 2,6,10-Trimethyl Undecanoyl Coenzyme A [peroxisome] => 4,8 Dimethylnonanoyl Coenzyme A [peroxisome] + 2 Hydrogen Peroxide [peroxisome] + H+ [peroxisome] + NADH [peroxisome] + Propanoyl Coenzyme A [peroxisome]. Fatty Acid Beta Oxidation (C11Br->C9Br), Peroxisomal, encoded by Acox3 and Ehhadh and Hsd17b4 and Acaa1b.
- CoA [peroxisome] + H2O [peroxisome] + NAD+ [peroxisome] + Oxygen [peroxisome] + 0.00507068 prot_A0A0J9YVH1 [cytoplasm] + 0.0245315 prot_P51660 [cytoplasm] + 0.0135787 prot_Q8VCH0 [cytoplasm] + 0.00989228 prot_Q9R0Z4 [cytoplasm] + 4,8,12-Trimethyl Tridecanoyl Coenzyme A [peroxisome] => Acetyl Coenzyme A [peroxisome] + Hydrogen Peroxide [peroxisome] + H+ [peroxisome] + NADH [peroxisome] + 2,6,10-Trimethyl Undecanoyl Coenzyme A [peroxisome]. Fatty Acid Beta Oxidation (C13Br->C11Br), Peroxisomal, encoded by Acox3 and Ehhadh and Hsd17b4 and Acaa1b.
- ATP [peroxisome] + CoA [peroxisome] + Pristanic Acid [peroxisome] + 5.5421 prot_O35488 [cytoplasm] => AMP [peroxisome] + Diphosphate [peroxisome] + Pristanoyl Coenzyme A [peroxisome]. Fatty acid activation(C15)x, encoded by Slc27a2.
- CoA [peroxisome] + H2O [peroxisome] + NAD+ [peroxisome] + Oxygen [peroxisome] + Pristanoyl Coenzyme A [peroxisome] + 0.00507068 prot_A0A0J9YVH1 [cytoplasm] + 0.0245315 prot_P51660 [cytoplasm] + 0.0135787 prot_Q8VCH0 [cytoplasm] + 0.00989228 prot_Q9R0Z4 [cytoplasm] => Hydrogen Peroxide [peroxisome] + H+ [peroxisome] + NADH [peroxisome] + Propanoyl Coenzyme A [peroxisome] + 4,8,12-Trimethyl Tridecanoyl Coenzyme A [peroxisome]. Fatty Acid Beta Oxidation (C15Br->C13Br), Peroxisomal, encoded by Acox3 and Ehhadh and Hsd17b4 and Acaa1b.
- Pristanoyl Coenzyme A [peroxisome] + 0.190221 prot_O09174 [cytoplasm] => (2R)-Pristanoyl Coenzyme A [peroxisome]. Alpha-Methylacyl Coenzyme A Racemase (reversible), encoded by Amacr.
- (2R)-Pristanoyl Coenzyme A [peroxisome] + 0.190221 prot_O09174 [cytoplasm] => Pristanoyl Coenzyme A [peroxisome]. Alpha-Methylacyl Coenzyme A Racemase, encoded by Amacr.
- 3 CoA [peroxisome] + 3 H2O [peroxisome] + 3 NAD+ [peroxisome] + 2 Oxygen [peroxisome] + Pristanoyl Coenzyme A [peroxisome] + 0.00507068 prot_A0A0J9YVH1 [cytoplasm] + 0.0245315 prot_P51660 [cytoplasm] + 0.0135787 prot_Q8VCH0 [cytoplasm] + 0.00989228 prot_Q9R0Z4 [cytoplasm] => Acetyl Coenzyme A [peroxisome] + 4,8 Dimethylnonanoyl Coenzyme A [peroxisome] + 2 Hydrogen Peroxide [peroxisome] + 3 H+ [peroxisome] + 3 NADH [peroxisome] + 2 Propanoyl Coenzyme A [peroxisome]. Peroxisomal lumped long chain fatty acid oxidation, encoded by Hsd17b4 and Acox3 and Acaa1b and Ehhadh.
- H2O [peroxisome] + Pristanoyl Coenzyme A [peroxisome] + 0.154952 prot_Q6P2K2 [cytoplasm] => CoA [peroxisome] + H+ [peroxisome] + Pristanic Acid [peroxisome]. Peroxisomal acyl-CoA thioesterase, encoded by Acot2.
- ATP [peroxisome] + CoA [peroxisome] + Pristanic Acid [peroxisome] + 5.5421 prot_O35488 [cytoplasm] => (2S)-Pristanoyl Coenzyme A [peroxisome] + AMP [peroxisome] + Diphosphate [peroxisome]. Long-Chain-Fatty-Acid- Coenzyme A Ligase, encoded by Slc27a2.
- (2S)-Pristanoyl Coenzyme A [peroxisome] + 0.190221 prot_O09174 [cytoplasm] => (2R)-Pristanoyl Coenzyme A [peroxisome]. Alpha-Methylacyl Coenzyme A Racemase, encoded by Amacr.
- (2R)-Pristanoyl Coenzyme A [peroxisome] + 0.190221 prot_O09174 [cytoplasm] => (2S)-Pristanoyl Coenzyme A [peroxisome]. Alpha-Methylacyl Coenzyme A Racemase (reversible), encoded by Amacr.
- (2S)-Pristanoyl Coenzyme A [peroxisome] + Oxygen [peroxisome] + 1.31516 prot_A0A0J9YVH1 [cytoplasm] => Trans-2,3-Dehydropristanoyl Coenzyme A [peroxisome] + Hydrogen Peroxide [peroxisome]. Acyl Coenzyme A Oxidase, encoded by Acox3.
- Trans-2,3-Dehydropristanoyl Coenzyme A [peroxisome] + H2O [peroxisome] + 0.959474 prot_Q9R0Z4 [cytoplasm] => 3(R)-Hydroxy-Pristanoyl Coenzyme A [peroxisome]. Enoyl Coenzyme A Hydratase, encoded by Ehhadh.
- 3(R)-Hydroxy-Pristanoyl Coenzyme A [peroxisome] + 0.959474 prot_Q9R0Z4 [cytoplasm] => Trans-2,3-Dehydropristanoyl Coenzyme A [peroxisome] + H2O [peroxisome]. Enoyl Coenzyme A Hydratase (reversible), encoded by Ehhadh.
- 3(R)-Hydroxy-Pristanoyl Coenzyme A [peroxisome] + NAD+ [peroxisome] + 0.112645 prot_P51660 [cytoplasm] => 3-Oxopristanoyl Coenzyme A [peroxisome] + H+ [peroxisome] + NADH [peroxisome]. 3-Hydroxyacyl Coenzyme A Dehydrogenase, encoded by Hsd17b4.
- 3-Oxopristanoyl Coenzyme A [peroxisome] + CoA [peroxisome] + 0.0135787 prot_Q8VCH0 [cytoplasm] => Propanoyl Coenzyme A [peroxisome] + 4,8,12-Trimethyl Tridecanoyl Coenzyme A [peroxisome]. 4, 8, 12-Trimethyltridecanoyl Coenzyme A:Propanoyl Coenzyme A C2-4, 8, 12-Trimethyltridecanoyltransferase, encoded by Acaa1b.
- 3-Oxopristanoyl Coenzyme A [peroxisome] + CoA [peroxisome] + 11.1368 prot_Q6PER8 [cytoplasm] => Propanoyl Coenzyme A [peroxisome] + 4,8,12-Trimethyl Tridecanoyl Coenzyme A [peroxisome]. 4, 8, 12-Trimethyltridecanoyl Coenzyme A:Propanoyl Coenzyme A C2-4, 8, 12-Trimethyltridecanoyltransferase, encoded by Myo5b.
- 3-Oxopristanoyl Coenzyme A [peroxisome] + H+ [peroxisome] + NADH [peroxisome] + 0.112645 prot_P51660 [cytoplasm] => 3(R)-Hydroxy-Pristanoyl Coenzyme A [peroxisome] + NAD+ [peroxisome]. 3-Hydroxyacyl Coenzyme A Dehydrogenase (reversible), encoded by Hsd17b4.
- 3(R)-Hydroxy-Pristanoyl Coenzyme A [peroxisome] + NAD+ [peroxisome] + 0.137958 prot_Q9R0Z4 [cytoplasm] => 3-Oxopristanoyl Coenzyme A [peroxisome] + H+ [peroxisome] + NADH [peroxisome]. 3-Hydroxyacyl Coenzyme A Dehydrogenase, encoded by Ehhadh.
- 3-Oxopristanoyl Coenzyme A [peroxisome] + H+ [peroxisome] + NADH [peroxisome] + 0.134607 prot_Q9R0Z4 [cytoplasm] => 3(R)-Hydroxy-Pristanoyl Coenzyme A [peroxisome] + NAD+ [peroxisome]. 3-Hydroxyacyl Coenzyme A Dehydrogenase (reversible), encoded by Ehhadh.
- (2S)-Pristanoyl Coenzyme A [peroxisome] + Oxygen [peroxisome] + 1.83782 prot_E9Q5T5 [cytoplasm] => Trans-2,3-Dehydropristanoyl Coenzyme A [peroxisome] + Hydrogen Peroxide [peroxisome]. Acyl Coenzyme A Oxidase, encoded by Acox2.
- (2S)-Pristanoyl Coenzyme A [peroxisome] + Oxygen [peroxisome] + 5.60607 prot_A2A848 [cytoplasm] => Trans-2,3-Dehydropristanoyl Coenzyme A [peroxisome] + Hydrogen Peroxide [peroxisome]. Acyl Coenzyme A Oxidase, encoded by Acox1.
- ATP [peroxisome] + CoA [peroxisome] + Pristanic Acid [peroxisome] + 1.50764 prot_Q9QUJ7 [cytoplasm] => (2S)-Pristanoyl Coenzyme A [peroxisome] + AMP [peroxisome] + Diphosphate [peroxisome]. Long-Chain-Fatty-Acid- Coenzyme A Ligase, encoded by Acsl4.
- ATP [peroxisome] + CoA [peroxisome] + Pristanic Acid [peroxisome] + 14.3669 prot_D3Z4I4 [cytoplasm] => (2S)-Pristanoyl Coenzyme A [peroxisome] + AMP [peroxisome] + Diphosphate [peroxisome]. Long-Chain-Fatty-Acid- Coenzyme A Ligase, encoded by Acsl3.
- ATP [peroxisome] + CoA [peroxisome] + Pristanic Acid [peroxisome] + 0.00151309 prot_A0A1B0GRS8 [cytoplasm] => (2S)-Pristanoyl Coenzyme A [peroxisome] + AMP [peroxisome] + Diphosphate [peroxisome]. Long-Chain-Fatty-Acid- Coenzyme A Ligase, encoded by Acsl1.
- ATP [peroxisome] + CoA [peroxisome] + Pristanic Acid [peroxisome] + 2457.99 prot_A0A286YCF3 [cytoplasm] => (2S)-Pristanoyl Coenzyme A [peroxisome] + AMP [peroxisome] + Diphosphate [peroxisome]. Long-Chain-Fatty-Acid- Coenzyme A Ligase, encoded by Acsl5.
- ATP [peroxisome] + CoA [peroxisome] + Pristanic Acid [peroxisome] + 9.34967 prot_B1ARG5 [cytoplasm] => (2S)-Pristanoyl Coenzyme A [peroxisome] + AMP [peroxisome] + Diphosphate [peroxisome]. Long-Chain-Fatty-Acid- Coenzyme A Ligase, encoded by Acsl6.
- 2 H+ [peroxisome] + NADH [peroxisome] + Pristanic Acid [peroxisome] + 0.912804 prot_standard [cytoplasm] => H2O [peroxisome] + NAD+ [peroxisome] + Pristanal [peroxisome]. Long-Chain-Aldehyde Dehydrogenase (reversible), no gene assigned.
- H2O [peroxisome] + NAD+ [peroxisome] + Pristanal [peroxisome] + 0.912804 prot_standard [cytoplasm] => 2 H+ [peroxisome] + NADH [peroxisome] + Pristanic Acid [peroxisome]. Long-Chain-Aldehyde Dehydrogenase, no gene assigned.
- ATP [peroxisome] + CoA [peroxisome] + Pristanic Acid [peroxisome] + 5.5421 prot_O35488 [cytoplasm] => (2R)-Pristanoyl Coenzyme A [peroxisome] + AMP [peroxisome] + Diphosphate [peroxisome]. RE3079X, encoded by Slc27a2.
- H2O [peroxisome] + NADP+ [peroxisome] + 2-Hydroxyphytanoyl Coenzyme A [peroxisome] + 0.160726 prot_A0A2I3BRS0 [cytoplasm] + 0.758969 prot_B1ATI0 [cytoplasm] => Formyl Coenzyme A [peroxisome] + 2 H+ [peroxisome] + NADPH [peroxisome] + Pristanic Acid [peroxisome]. Fatty acid alpha oxidation(2-Hydroxyphytanoyl-CoA)(nadp)x, encoded by Hacl1 and Aldh3a2.
- H2O [peroxisome] + NAD+ [peroxisome] + 2-Hydroxyphytanoyl Coenzyme A [peroxisome] + 0.160726 prot_A0A2I3BRS0 [cytoplasm] + 0.758969 prot_B1ATI0 [cytoplasm] => Formyl Coenzyme A [peroxisome] + 2 H+ [peroxisome] + NADH [peroxisome] + Pristanic Acid [peroxisome]. Fatty acid alpha oxidation(2-Hydroxyphytanoyl-CoA)(nad)x, encoded by Hacl1 and Aldh3a2.
- ATP [peroxisome] + CoA [peroxisome] + Phytanate [peroxisome] + 5.5421 prot_O35488 [cytoplasm] => AMP [peroxisome] + Phytanoyl Coenzyme A [peroxisome] + Diphosphate [peroxisome]. Phyt fatty acid activation (EC 6.2.1.24), encoded by Slc27a2.
- 2-Oxoglutarate [peroxisome] + Oxygen [peroxisome] + Phytanoyl Coenzyme A [peroxisome] + 64114.2 prot_O35386 [cytoplasm] => CO2 [peroxisome] + 2-Hydroxyphytanoyl Coenzyme A [peroxisome] + Succinate [peroxisome]. Phytanoyl-CoA dioxygenase, peroxisomal (EC 1.14.11.18), encoded by Phyh.
- 2-Hydroxyphytanoyl Coenzyme A [peroxisome] + 0.160726 prot_A0A2I3BRS0 [cytoplasm] => Formyl Coenzyme A [peroxisome] + Pristanal [peroxisome]. 2-Hydroxyphytanoyl Coenzyme A Lyase, encoded by Hacl1.
- H2O [peroxisome] + Phytanoyl Coenzyme A [peroxisome] + 0.154952 prot_Q6P2K2 [cytoplasm] => CoA [peroxisome] + H+ [peroxisome] + Phytanate [peroxisome]. Peroxisomal acyl-CoA thioesterase, encoded by Acot2.
- Glutaryl Coenzyme A [mitochondrion] + 0.00599241 prot_D3Z563 [cytoplasm] => Glutaryl Coenzyme A [cytoplasm]. Transport of Glutaryl Coenzyme A from Mitochondria into Cytosol, encoded by Dbi.
- Glutaryl Coenzyme A [cytoplasm] + 0.00599241 prot_D3Z563 [cytoplasm] => Glutaryl Coenzyme A [mitochondrion]. Transport of Glutaryl Coenzyme A from Mitochondria into Cytosol (reversible), encoded by Dbi.
- 25(S)-Trihydroxycoprostanoyl Coenzyme A [mitochondrion] + 0.190221 prot_O09174 [cytoplasm] => (25R)-3Alpha,7Alpha,12Alpha-Trihydroxy-5Beta-Cholestan-26-Oyl Coenzyme A [mitochondrion]. Alpha-Methylacyl Coenzyme A Racemase, encoded by Amacr.
- (25R)-3Alpha,7Alpha,12Alpha-Trihydroxy-5Beta-Cholestan-26-Oyl Coenzyme A [mitochondrion] + 0.190221 prot_O09174 [cytoplasm] => 25(S)-Trihydroxycoprostanoyl Coenzyme A [mitochondrion]. Alpha-Methylacyl Coenzyme A Racemase (reversible), encoded by Amacr.
- 25(S)-Trihydroxycoprostanoyl Coenzyme A [mitochondrion] + Oxygen [mitochondrion] + 5.60607 prot_A2A848 [cytoplasm] => 3Alpha,7Alpha,12Alpha-Trihydroxy-5Beta-Cholest-24-Enoyl Coenzyme A [mitochondrion] + Hydrogen Peroxide [mitochondrion]. Acyl Coenzyme A Oxidase, encoded by Acox1.
- 25(S)-Trihydroxycoprostanoyl Coenzyme A [peroxisome] + 0.190221 prot_O09174 [cytoplasm] => (25R)-3Alpha,7Alpha,12Alpha-Trihydroxy-5Beta-Cholestan-26-Oyl Coenzyme A [peroxisome]. Alpha-Methylacyl Coenzyme A Racemase, encoded by Amacr.
- (25R)-3Alpha,7Alpha,12Alpha-Trihydroxy-5Beta-Cholestan-26-Oyl Coenzyme A [peroxisome] + 0.190221 prot_O09174 [cytoplasm] => 25(S)-Trihydroxycoprostanoyl Coenzyme A [peroxisome]. Alpha-Methylacyl Coenzyme A Racemase (reversible), encoded by Amacr.
- 25(S)-Trihydroxycoprostanoyl Coenzyme A [peroxisome] + Oxygen [peroxisome] + 1.31516 prot_A0A0J9YVH1 [cytoplasm] => 3Alpha,7Alpha,12Alpha-Trihydroxy-5Beta-Cholest-24-Enoyl Coenzyme A [peroxisome] + Hydrogen Peroxide [peroxisome]. Acyl Coenzyme A Oxidase, encoded by Acox3.
- 25(S)-Trihydroxycoprostanoyl Coenzyme A [peroxisome] + Oxygen [peroxisome] + 1.83782 prot_E9Q5T5 [cytoplasm] => 3Alpha,7Alpha,12Alpha-Trihydroxy-5Beta-Cholest-24-Enoyl Coenzyme A [peroxisome] + Hydrogen Peroxide [peroxisome]. Acyl Coenzyme A Oxidase, encoded by Acox2.
- 25(S)-Trihydroxycoprostanoyl Coenzyme A [peroxisome] + Oxygen [peroxisome] + 5.60607 prot_A2A848 [cytoplasm] => 3Alpha,7Alpha,12Alpha-Trihydroxy-5Beta-Cholest-24-Enoyl Coenzyme A [peroxisome] + Hydrogen Peroxide [peroxisome]. Acyl Coenzyme A Oxidase, encoded by Acox1.
- H2O + 0.912804 prot_standard + Tetradecadienoyl Coenzyme A => CoA + H+ + Cia-5,8, Tetradecadienoic Acid in the cytoplasm. Hydrolysis of Tetradecadienoyl Coenzyme A to Cis-5, 8-Tetradecadienoic Acid, no gene assigned.
- H2O + Leukotriene C4 + 0.00155933 prot_A0A087WNR3 => L-Glutamate + Leukotriene D4 in the cytoplasm. (5-Glutamyl)-peptide:amino-acid 5-glutamyltransferase Arachidonic acid metabolism EC:2.3.2.2 (EC 3.4.19.14), encoded by Ggt5.
- L-Glutamate + Leukotriene D4 + 0.00155933 prot_A0A087WNR3 => H2O + Leukotriene C4 in the cytoplasm. (5-Glutamyl)-peptide:amino-acid 5-glutamyltransferase Arachidonic acid metabolism EC:2.3.2.2 (reversible) (EC 3.4.19.14), encoded by Ggt5.
- H2O + Leukotriene C4 + 0.0139438 prot_D3YVX1 => L-Glutamate + Leukotriene D4 in the cytoplasm. (5-Glutamyl)-peptide:amino-acid 5-glutamyltransferase Arachidonic acid metabolism EC:2.3.2.2 (EC 3.4.19.14), encoded by Ggt1.
- L-Glutamate + Leukotriene D4 + 0.0120728 prot_D3YVX1 => H2O + Leukotriene C4 in the cytoplasm. (5-Glutamyl)-peptide:amino-acid 5-glutamyltransferase Arachidonic acid metabolism EC:2.3.2.2 (reversible) (EC 3.4.19.14), encoded by Ggt1.
- H2O + Leukotriene C4 + 0.310606 prot_A2AQN2 => L-Glutamate + Leukotriene D4 in the cytoplasm. (5-Glutamyl)-peptide:amino-acid 5-glutamyltransferase Arachidonic acid metabolism EC:2.3.2.2 (EC 3.4.19.14), encoded by Ggt7.
- L-Glutamate + Leukotriene D4 + 0.272829 prot_A2AQN2 => H2O + Leukotriene C4 in the cytoplasm. (5-Glutamyl)-peptide:amino-acid 5-glutamyltransferase Arachidonic acid metabolism EC:2.3.2.2 (reversible) (EC 3.4.19.14), encoded by Ggt7.
- H2O + Leukotriene C4 + 0.0121466 prot_A7DTG9 => L-Glutamate + Leukotriene D4 in the cytoplasm. (5-Glutamyl)-peptide:amino-acid 5-glutamyltransferase Arachidonic acid metabolism EC:2.3.2.2 (EC 3.4.19.14), encoded by Ggt6.
- L-Glutamate + Leukotriene D4 + 0.0105168 prot_A7DTG9 => H2O + Leukotriene C4 in the cytoplasm. (5-Glutamyl)-peptide:amino-acid 5-glutamyltransferase Arachidonic acid metabolism EC:2.3.2.2 (reversible) (EC 3.4.19.14), encoded by Ggt6.
- H2O + Leukotriene C4 + 0.00155933 prot_A0A087WNR3 => L-Glutamate + Leukotriene D4 in the cytoplasm. (5-Glutamyl)-peptide:amino-acid 5-glutamyltransferase Arachidonic acid metabolism EC:2.3.2.2 (EC 3.4.19.14), encoded by Ggt5.
- L-Glutamate + Leukotriene D4 + 0.00155933 prot_A0A087WNR3 => H2O + Leukotriene C4 in the cytoplasm. (5-Glutamyl)-peptide:amino-acid 5-glutamyltransferase Arachidonic acid metabolism EC:2.3.2.2 (reversible) (EC 3.4.19.14), encoded by Ggt5.
- H2O + Leukotriene C4 + 0.0139438 prot_D3YVX1 => L-Glutamate + Leukotriene D4 in the cytoplasm. (5-Glutamyl)-peptide:amino-acid 5-glutamyltransferase Arachidonic acid metabolism EC:2.3.2.2 (EC 3.4.19.14), encoded by Ggt1.
- L-Glutamate + Leukotriene D4 + 0.0120728 prot_D3YVX1 => H2O + Leukotriene C4 in the cytoplasm. (5-Glutamyl)-peptide:amino-acid 5-glutamyltransferase Arachidonic acid metabolism EC:2.3.2.2 (reversible) (EC 3.4.19.14), encoded by Ggt1.
- H2O + Leukotriene C4 + 0.310606 prot_A2AQN2 => L-Glutamate + Leukotriene D4 in the cytoplasm. (5-Glutamyl)-peptide:amino-acid 5-glutamyltransferase Arachidonic acid metabolism EC:2.3.2.2 (EC 3.4.19.14), encoded by Ggt7.
- L-Glutamate + Leukotriene D4 + 0.272829 prot_A2AQN2 => H2O + Leukotriene C4 in the cytoplasm. (5-Glutamyl)-peptide:amino-acid 5-glutamyltransferase Arachidonic acid metabolism EC:2.3.2.2 (reversible) (EC 3.4.19.14), encoded by Ggt7.
- H2O + Leukotriene C4 + 0.0101346 prot_A7DTG9 + 0.0139438 prot_D3YVX1 => L-Glutamate + Leukotriene D4 in the cytoplasm. (5-Glutamyl)-peptide:amino-acid 5-glutamyltransferase Arachidonic acid metabolism EC:2.3.2.2 (EC 3.4.19.14), encoded by Ggt6 and Ggt1.
- L-Glutamate + Leukotriene D4 + 0.00877476 prot_A7DTG9 + 0.0120728 prot_D3YVX1 => H2O + Leukotriene C4 in the cytoplasm. (5-Glutamyl)-peptide:amino-acid 5-glutamyltransferase Arachidonic acid metabolism EC:2.3.2.2 (reversible) (EC 3.4.19.14), encoded by Ggt6 and Ggt1.
Boundary reactions, extracellular, leaves the system: Decanoate (N-C10:0); Cis,Cis-11,14-Eicosadienoic Acid.
Boundary reactions, cytoplasm, closed by default: Decenoyl Coenzyme A; Octenoyl Coenzyme A; Trans-Dodec-2-Enoyl Coenzyme A; Decadienoyl Coenzyme A; Octadecenoyl Coenzyme A; Tetradecadienoyl Coenzyme A; Tetradecenoyl Coenzyme A.